Triacylglycerol Degradation TG(18:3(9Z,12Z,15Z)/18:3(9Z,12Z,15Z)/16:0) (SMP0013401, PW014265)

Organism: Arabidopsis thaliana
Category: Metabolite Pathway / Metabolic

Description:
In higher plants, the primary seed storage reserve is triacylglycerol rather than carbohydrates. Thus, triacylglycerol degradation is an important pathway from which plants obtain energy for growth. First, triacylglycerol lipase, an enzyme localized to the oil body (storage vacuole) membrane, catalyzes the conversion of a triglyceride into a 1,2-diglyceride. Second, the predicted enzyme diglyceride lipase (coloured orange in the image) is theorized to catalyze the conversion of a 1,2-diglyceride iinto a 2-acylglycerol. Third, a 2-acylglycerol is spontaneously converted into a 1-monoglyceride. Fourth, acylhydrolase catalyzes the conversion of a 1-monoglyceride into glycerol. Fifth, glycerol kinase catalyzes the conversion of glycerol into glycerol 3-phosphate. Sixth, glycerol-3-phosphate dehydrogenase (coloured dark green in the image), localized to the mitochondrial inner membrane, catalyzes the conversion of glycerol 3-phosphate into glycerone phosphate.

Proteins:
glycerol kinase (NHO1, Q9M8L4); acylhydrolase (DSEL, O49523); glycerol 3-phosphate transporter (?, Z0Z000); glycerol-3-phosphate dehydrogenase (SDP6, Q9SS48); diglyceride lipase (?, Z0Z000); triacylglycerol lipase (SDP1, Q9LZA6)

Metabolites:
Adenosine diphosphate; Adenosine triphosphate; Alpha-Linolenic acid; DG(18:3(9Z,12Z,15Z)/18:3(9Z,12Z,15Z)/0:0); Glycerol; Glycerol 3-phosphate; Glycerone phosphate; Hydrogen Ion; MG(0:0/18:3(9Z,12Z,15Z)/0:0); MG(18:3(9Z,12Z,15Z)/0:0/0:0); Palmitic acid; TG(18:3(9Z,12Z,15Z)/18:3(9Z,12Z,15Z)/16:0); Water; an electron-transfer quinone; electron-transfer quinol

Reactions:
1. Water + TG(18:3(9Z,12Z,15Z)/18:3(9Z,12Z,15Z)/16:0) => Palmitic acid + Hydrogen Ion + DG(18:3(9Z,12Z,15Z)/18:3(9Z,12Z,15Z)/0:0); catalyst: triacylglycerol lipase (SDP1); EC 3.1.1.3
2. Water + DG(18:3(9Z,12Z,15Z)/18:3(9Z,12Z,15Z)/0:0) => Alpha-Linolenic acid + MG(0:0/18:3(9Z,12Z,15Z)/0:0) + Hydrogen Ion; catalyst: diglyceride lipase (?); EC 3.1.1.34/3.1.1.79
3. MG(0:0/18:3(9Z,12Z,15Z)/0:0) => MG(18:3(9Z,12Z,15Z)/0:0/0:0); spontaneous
4. Water + MG(18:3(9Z,12Z,15Z)/0:0/0:0) => Glycerol + Alpha-Linolenic acid + Hydrogen Ion; catalyst: acylhydrolase (DSEL); EC 3.1.1.23
5. Glycerol + Adenosine triphosphate <=> Adenosine diphosphate + Hydrogen Ion + Glycerol 3-phosphate; catalyst: glycerol kinase (NHO1); EC 2.7.1.30
6. Transport: Glycerol 3-phosphate [Cytosol] => Glycerol 3-phosphate [Mitochondrial Inner Membrane]; transporter: glycerol 3-phosphate transporter (?)
7. Glycerol 3-phosphate + an electron-transfer quinone => Glycerone phosphate + electron-transfer quinol; catalyst: glycerol-3-phosphate dehydrogenase (SDP6); EC 1.1.5.3

Linked pathways:
diacylglycerol and triacylglycerol biosynthesis via TG(18:3(9Z,12Z,15Z)/18:3(9Z,12Z,15Z)/16:0)

References:
PMID 22303259, PMID 21477884, PMID 14756771, PMID 12586344, PMID 11130712, PMID 27862469, PMID 11130713